Inorganic Ion Transport and Metabolism in Plasmodium knowlesi strain H
Subsystem of Plasmodium knowlesi strain H_GCF_000006355.2.faa (wupeng1998/PEAR), a genome-scale metabolic model of Plasmodium knowlesi strain H. It holds 13 reactions and 4 genes.
The model file names no subsystems; reactions are grouped by the subsystem or pathway that their identifiers have in BiGG, VMH, KEGG or MetaCyc, so a group may be only a fragment of its pathway.

- Chloride [periplasm] → Chloride [cytosol]. Chloride ion transport in via diffusion (periplasm), no gene assigned.
- Co2+ [cytosol] + H+ [periplasm] → Co2+ [periplasm] + H+ [cytosol]. Cobalt (Co+2) transport out via proton antiport (periplasm), encoded by XP_002262134.1.
- Copper [periplasm] → Copper [cytosol]. Copper transport in via permease (no H+), no gene assigned.
- ATP [cytosol] + Fe2+ [periplasm] + H2O [cytosol] → ADP [cytosol] + Fe2+ [cytosol] + H+ [cytosol] + Phosphate [cytosol]. Iron (II) transport via ABC system (periplasm), encoded by XP_002260451.1 or XP_002261143.1.
- 4 Fe2+ + 4 H+ + O2 → 4 Iron (Fe3+) + 2 H2O in the periplasm. Ferroxidase (EC 1.16.3.1), no gene assigned.
- Hydrogen sulfide + 2 O2 → 2 H+ + Sulfate in the cytosol. Hydrogen sulfide oxidation, spontaneous (no gene).
- ATP [cytosol] + H2O [cytosol] + Magnesium [periplasm] → ADP [cytosol] + H+ [cytosol] + Magnesium [cytosol] + Phosphate [cytosol]. Magnesium (Mg+2) ABC transporter (ubtake, periplasm) (EC 3.6.3.2), encoded by XP_002259777.1.
- H+ [periplasm] + Manganese [cytosol] → H+ [cytosol] + Manganese [periplasm]. Manganese (Mn+2) transport out via proton antiport (periplasm), encoded by XP_002262134.1.
- Ammonium [periplasm] ⇌ Ammonium [cytosol]. Ammonia reversible transport (periplasm), spontaneous (no gene).
- H+ [periplasm] + Nickel [cytosol] → H+ [cytosol] + Nickel [periplasm]. Nickle (Ni+2) transport out via proton antiport (periplasm), encoded by XP_002262134.1.
- O2 [periplasm] ⇌ O2 [cytosol]. O2 transport via diffusion (periplasm), spontaneous (no gene).
- H+ [periplasm] + Zinc [cytosol] → H+ [cytosol] + Zinc [periplasm]. Zinc (Zn+2) transport out via proton antiport (periplasm), encoded by XP_002262134.1.
- Zinc [periplasm] → Zinc [cytosol]. Zinc transport in via permease (no H+), no gene assigned.